One subsystem of KBase model GCF_000016545.1, a genome-scale metabolic model of Caldicellulosiruptor saccharolyticus DSM 8903: 5 reactions and 4 genes.
The model file names no subsystems; reactions are grouped by the subsystem or pathway that their identifiers have in BiGG, VMH, KEGG or MetaCyc, so a group may be only a fragment of its pathway.

1. quinone reductase, EC 1.6.5.2, 1.6.5.3
   NADH + H+ + 2-Demethylmenaquinone 8 => NAD + 2-Demethylmenaquinol 8  (cytosol)
   Genes: CSAC_RS03825 and CSAC_RS11100

2. lactate oxidation, EC 1.1.2.3
   L-Lactate + Ubiquinone-8 => Pyruvate + Ubiquinol-8  (cytosol)
   Genes: CSAC_RS05215

3. NADH dehydrogenase (menaquinone-8 & 0 protons), EC 1.6.5.3
   NADH + H+ + Menaquinone 8 => NAD + Menaquinol 8  (cytosol)
   Genes: CSAC_RS03825 and CSAC_RS11100

4. Nitrate reductase (Menaquinol-8)
   2 H+ [cytosol] + Nitrate [cytosol] + Menaquinol 8 [cytosol] <=> H2O [cytosol] + 2 H+ [extracellular space] + Nitrite [cytosol] + Menaquinone 8 [cytosol]
   Genes: CSAC_RS10015

5. L-Lactate dehydrogenase (menaquinone), EC 1.1.2.3
   L-Lactate + Menaquinone 8 => Pyruvate + Menaquinol 8  (cytosol)
   Genes: CSAC_RS05215

Subsystem: Oxidative Phosphorylation